salinosporamide A biosynthesis in Roseicyclus elongatus
Subsystem of Roseibacterium-elongatum (paromita98/RECONSTRUCTION-OF-GENOME-SCALE-METABOLIC-MODEL), a genome-scale metabolic model of Roseicyclus elongatus. It holds 12 reactions and 3 genes.

- Phosphate + Adenosine ⇌ Adenine + Ribose 1-phosphate in the cytosol. Adenosine:phosphate alpha-D-ribosyltransferase (EC 2.4.2.1), encoded by NZ_CP004372_1_1656373_1657062.
- Phosphate + Deoxyadenosine ⇌ Adenine + deoxyribose-1-phosphate in the cytosol. Deoxyadenosine:orthophosphate ribosyltransferase (EC 2.4.2.1), encoded by NZ_CP004372_1_1656373_1657062.
- Phosphate + Deoxyguanosine ⇌ Guanine + deoxyribose-1-phosphate in the cytosol. Deoxyguanosine:orthophosphate ribosyltransferase (EC 2.4.2.2, 2.4.2.4), encoded by NZ_CP004372_1_1656373_1657062 or NZ_CP004372_1_3514472_3513186.
- Phosphate + Guanosine ⇌ Ribose 1-phosphate + Guanine in the cytosol. guanosine:phosphate alpha-D-ribosyltransferase (EC 2.4.2.1), encoded by NZ_CP004372_1_1656373_1657062.
- Phosphate + Inosine ⇌ Ribose 1-phosphate + HYXN in the cytosol. inosine:phosphate alpha-D-ribosyltransferase (EC 2.4.2.1), encoded by NZ_CP004372_1_1656373_1657062.
- Phosphate + Deoxyinosine ⇌ HYXN + deoxyribose-1-phosphate in the cytosol. Deoxyinosine:orthophosphate ribosyltransferase (EC 2.4.2.2, 2.4.2.4), encoded by NZ_CP004372_1_1656373_1657062 or NZ_CP004372_1_3514472_3513186.
- Phosphate + Deoxyuridine ⇌ Uracil + deoxyribose-1-phosphate in the cytosol. deoxyuridine:orthophosphate 2-deoxy-D-ribosyltransferase (EC 2.4.2.2, 2.4.2.4), encoded by NZ_CP004372_1_1656373_1657062 or NZ_CP004372_1_3514472_3513186.
- Phosphate + Nebularine ⇌ Ribose 1-phosphate + Purine in the cytosol. purine-nucleoside:phosphate ribosyltransferase (EC 2.4.2.1), encoded by NZ_CP004372_1_1656373_1657062.
- Chorismate → Prephenate in the cytosol. Chorismate pyruvatemutase (EC 5.4.99.5), encoded by NZ_CP004372_1_2609453_2610751.
- Phosphate + N-Ribosylnicotinamide → H+ + Nicotinamide + Ribose 1-phosphate in the cytosol. N-Ribosylnicotinamide:orthophosphate ribosyltransferase (EC 2.4.2.1), encoded by NZ_CP004372_1_1656373_1657062.
- Phosphate + Nicotinate D-ribonucleoside → H+ + Ribose 1-phosphate + Niacin in the cytosol. Nicotinate D-ribonucleoside:orthophosphate ribosyltransferase (EC 2.4.2.1), encoded by NZ_CP004372_1_1656373_1657062.
- Phosphate + Xanthosine → Ribose 1-phosphate + XAN in the cytosol. Xanthosine:orthophosphate ribosyltransferase (EC 2.4.2.1), encoded by NZ_CP004372_1_1656373_1657062.